Path2Models BMID000000142681: Nicotinate and nicotinamide metabolism
Organism: Escherichia coli (strain ATCC 33849 / DSM 4235 / NCIB 12045 / K12 / DH1)
20 reactions and 30 genes.
The model assigns no subsystems; reactions are grouped by the KEGG pathway of their KEGG reaction, so a group may be only a fragment of its pathway. Arrows are two-way because the pipeline did not curate directions.

1. L-aspartate:oxygen oxidoreductase (MNXR55085_i), EC 1.4.3.16
   H(+) + hydrogen peroxide + Iminoaspartate ⇌ dioxygen + L-aspartate(1-)  (intracellular)
   Genes: ECDH1ME8569_2501 or MetaCyc_GJMW_1123_MONOMER

2. L-aspartate:NADP+ oxidoreductase (deaminating) (MNXR60407_i), EC 1.4.1.21
   H(+) + H(+) + Iminoaspartate + NADPH ⇌ L-aspartate(1-) + NADP(+)  (intracellular)
   Genes: ECDH1ME8569_2501

3. L-aspartate:NAD+ oxidoreductase (deaminating) (MNXR55081_i), EC 1.4.1.21
   H(+) + H(+) + NADH(2-) + Iminoaspartate ⇌ L-aspartate(1-) + NAD(+)  (intracellular)
   Genes: ECDH1ME8569_2501

4. deamido-NAD+:ammonia ligase (AMP-forming) (MNXR3769_i), EC 6.3.1.5, 6.3.5.1
   H(+) + diphosphate(3-) + AMP + NAD(+) ⇌ NH4(+) + ATP + deamido-NAD(2-)  (intracellular)
   Genes: ECDH1ME8569_1684 or MetaCyc_GJMW_1947_MONOMER

5. Deamino-NAD+ nucleotidohydrolase (MNXR1659_i), EC 3.6.1.22, 3.6.1.9
   H2O + deamido-NAD(2-) ⇌ 2 H(+) + AMP + nicotinate beta-D-ribonucleotide  (intracellular)
   Genes: ECDH1ME8569_3856

6. Nicotinate-nucleotide:pyrophosphate phosphoribosyltransferase (carboxylating) (MNXR55770_i), EC 2.4.2.19
   2 H(+) + 5-phosphoribosyl diphosphate + quinolinate(2-) ⇌ diphosphate(3-) + CO(2) + nicotinate beta-D-ribonucleotide  (intracellular)
   Genes: ECDH1ME8569_0103 or MetaCyc_GJMW_3571_MONOMER

7. Nicotinate D-ribonucleotide phosphohydrolase (MNXR3870_i), EC 3.1.3.5
   nicotinate beta-D-ribonucleotide + H2O ⇌ beta-D-ribosylnicotinate + phosphate  (intracellular)
   Genes: ECDH1ME8569_0464 or ECDH1ME8569_2228 or ECDH1ME8569_2654 or ECDH1ME8569_4229

8. Nicotinate D-ribonucleoside:orthophosphate ribosyltransferase (MNXR3856_i), EC 2.4.2.1
   H(+) + nicotinate + alpha-D-ribose 1-phosphate(2-) ⇌ beta-D-ribosylnicotinate + phosphate  (intracellular)
   Genes: ECDH1ME8569_4240

9. ATP:nicotinamide-nucleotide adenylyltransferase (MNXR3836_i), EC 2.7.7.1, 2.7.7.18
   H(+) + nicotinate beta-D-ribonucleotide + ATP ⇌ diphosphate(3-) + deamido-NAD(2-)  (intracellular)
   Genes: ECDH1ME8569_0608 or MetaCyc_GJMW_3053_MONOMER

10. Deamido-NAD+:L-glutamine amido-ligase (AMP-forming) (MNXR33034_i), EC 6.3.1.5, 6.3.5.1
   H2O + ATP + deamido-NAD(2-) + L-glutamine zwitterion ⇌ H(+) + diphosphate(3-) + AMP + NAD(+) + L-glutamate  (intracellular)
   Genes: ECDH1ME8569_1684 or MetaCyc_GJMW_1947_MONOMER

11. NAD+ phosphohydrolase (MNXR3745_i), EC 3.6.1.22, 3.6.1.9, 6.5.1.2
   H2O + NAD(+) ⇌ 2 H(+) + AMP + beta-nicotinamide D-ribonucleotide  (intracellular)
   Genes: ECDH1ME8569_3856

12. ATP:nicotinamide-nucleotide adenylyltransferase (MNXR3827_i), EC 2.7.7.1, 2.7.7.18
   H(+) + ATP + beta-nicotinamide D-ribonucleotide ⇌ diphosphate(3-) + NAD(+)  (intracellular)
   Genes: ECDH1ME8569_0608

13. ATP:NAD+ 2'-phosphotransferase (MNXR3759_i), EC 2.7.1.23
   H(+) + NADP(+) + ADP ⇌ ATP + NAD(+)  (intracellular)
   Genes: ECDH1ME8569_2535 or ECDH1ME8569_1545 or ECDH1ME8569_1546 or ECDH1ME8569_3830 or MetaCyc_GJMW_1085_MONOMER

14. NADPH:NAD+ oxidoreductase (MNXR3771_i), EC 1.6.1.1, 1.6.1.2
   NADPH + NAD(+) ⇌ NADH(2-) + NADP(+)  (intracellular)
   Genes: ECDH1ME8569_3830 or ECDH1ME8569_1545 or ECDH1ME8569_1546 or ECDH1ME8569_2535 or MetaCyc_GJMW_2087_MONOMER or MetaCyc_GJMW_2088_MONOMER

15. NADP+ 2'-phosphohydrolase (MNXR3767_i), EC 3.1.3.-
   H2O + NADP(+) ⇌ NAD(+) + phosphate  (intracellular)
   Genes: MetaCyc_GJMW_737_MONOMER or MetaCyc_GJMW_4023_MONOMER

16. Nicotinate D-ribonucleotide:diphosphate phosphoribosyltransferase (MNXR55749_i), EC 2.4.2.11
   H(+) + nicotinate + 5-phosphoribosyl diphosphate ⇌ diphosphate(3-) + nicotinate beta-D-ribonucleotide  (intracellular)
   Genes: ECDH1ME8569_0882 or MetaCyc_GJMW_2763_MONOMER

17. Nicotinamide ribonucleotide phosphohydrolase (MNXR15016_i), EC 3.1.3.5
   H2O + beta-nicotinamide D-ribonucleotide ⇌ beta-nicotinamide D-riboside + phosphate  (intracellular)
   Genes: ECDH1ME8569_0464 or ECDH1ME8569_2228 or ECDH1ME8569_2654 or ECDH1ME8569_4229 or MetaCyc_GJMW_1401_MONOMER

18. N-Ribosylnicotinamide:orthophosphate ribosyltransferase (MNXR4360_i), EC 2.4.2.1
   H(+) + nicotinamide + alpha-D-ribose 1-phosphate(2-) ⇌ beta-nicotinamide D-riboside + phosphate  (intracellular)
   Genes: ECDH1ME8569_4240

19. Nicotinamide amidohydrolase (MNXR3835_i), EC 3.5.1.19
   H2O + nicotinamide ⇌ NH4(+) + nicotinate  (intracellular)
   Genes: ECDH1ME8569_1712 or MetaCyc_GJMW_1919_MONOMER

20. glycerone phosphate:iminosuccinate alkyltransferase (cyclizing) (MNXR55871_i), EC 2.5.1.72
   Iminoaspartate + glycerone phosphate ⇌ 2 H2O + quinolinate(2-) + phosphate  (intracellular)
   Genes: ECDH1ME8569_0703 or MetaCyc_GJMW_2944_MONOMER